Path2Models BMID000000140607: D-Glutamine and D-glutamate metabolism
Organism: Methanococcus vannielii (strain SB / ATCC 35089 / DSM 1224)
3 reactions and 11 genes.
The model assigns no subsystems; reactions are grouped by the KEGG pathway of their KEGG reaction, so a group may be only a fragment of its pathway. Arrows are two-way because the pipeline did not curate directions.

reaction | equation | compartment | EC | gene rule | PMID
L-Glutamine amidohydrolase | H2O + L-glutamine zwitterion <=> NH4(+) + L-glutamate | intracellular | 1.4.1.13, 1.4.7.1, 3.5.1.2, 3.5.1.38, 4.3.3.6, 6.3.5.4, 6.3.5.5 | glnA [Mevan_0521] or MetaCyc_GI04_345_MONOMER or MetaCyc_GI04_1108_MONOMER or MetaCyc_GI04_1121_MONOMER or MetaCyc_GI04_1140_MONOMER or MetaCyc_GI04_214_MONOMER or MetaCyc_GI04_917_MONOMER or MetaCyc_GI04_1120_MONOMER | -
L-Glutamate:NADP+ oxidoreductase (deaminating) | H2O + NADP(+) + L-glutamate <=> H(+) + NH4(+) + 2-oxoglutarate + NADPH | intracellular | 1.4.1.13, 1.4.1.2, 1.4.1.3, 1.4.1.4 | gdhA [Mevan_1556] or MEVAN_RS02030 [Mevan_0395] or MetaCyc_GI04_1108_MONOMER or MetaCyc_GI04_1121_MONOMER or MetaCyc_GI04_1120_MONOMER or MetaCyc_GI04_1605_MONOMER | -
L-glutamate:NAD+ oxidoreductase (deaminating) | H2O + NAD(+) + L-glutamate <=> H(+) + NADH(2-) + NH4(+) + 2-oxoglutarate | intracellular | 1.4.1.2, 1.4.1.3, 1.4.1.4 | gdhA [Mevan_1556] or MEVAN_RS02030 [Mevan_0395] | -

Genes: gdhA, MEVAN_RS02030, MetaCyc_GI04_1108_MONOMER, MetaCyc_GI04_1121_MONOMER, MetaCyc_GI04_1120_MONOMER, MetaCyc_GI04_1605_MONOMER, glnA, MetaCyc_GI04_345_MONOMER, MetaCyc_GI04_1140_MONOMER, MetaCyc_GI04_214_MONOMER, MetaCyc_GI04_917_MONOMER